GCF_040093915.1 (pascalaldo/bigg_models_data): Murein Biosynthesis
Organism: an organism or community that the file does not name
12 reactions and 6 genes.
The model file names no subsystems; reactions are grouped by the subsystem or pathway that their identifiers have in BiGG, VMH, KEGG or MetaCyc, so a group may be only a fragment of its pathway.

reaction | equation | compartment | EC | gene rule | PMID
ACNPLYS: N-Acetylneuraminate pyruvate-lyase | N-Acetyl-D-mannosamine + H2O + Phosphoenolpyruvate ⇌ N-Acetylneuraminate + Phosphate | cytosol | 2.5.1.56 | - | -
MDDCP5pp: Murein D,D-carboxypeptidase (murein5p3p) (periplasm) | H2O + Two linked disacharide pentapeptide and tripeptide murein units (uncrosslinked, middle of chain) → D-Alanine + Two linked disacharide tetrapeptide and tripeptide murein units (uncrosslinked, middle of chain) | periplasm | 3.4.16.4 | CLOINNGCF_040093915_12345 | -
MPTG: Murein polymerizing transglycosylase | 2 Undecaprenyl-diphospho-N-acetylmuramoyl-(N-acetylglucosamine)-L-ala-D-glu-meso-2,6-diaminopimeloyl-D-ala-D-ala [cytosol] → 2 H+ [cytosol] + Two linked disacharide pentapeptide murein units (uncrosslinked, middle of chain) [periplasm] + 2 Undecaprenyl diphosphate [cytosol] | several | - | CLOINNGCF_040093915_04190 or CLOINNGCF_040093915_04770 or CLOINNGCF_040093915_10850 or CLOINNGCF_040093915_13970 or CLOINNGCF_040093915_15590 or (CLOINNGCF_040093915_04190 and CLOINNGCF_040093915_10850) or (CLOINNGCF_040093915_04770 and CLOINNGCF_040093915_10850) or (CLOINNGCF_040093915_04770 and CLOINNGCF_040093915_15590) | -
MCTP1App: Murein crosslinking transpeptidase 1A:(A2pm->D-ala) (periplasm) | Two linked disacharide pentapeptide murein units (uncrosslinked, middle of chain) → D-Alanine + Two disacharide linked murein units, pentapeptide crosslinked tetrapeptide (A2pm->D-ala) (middle of chain) | periplasm | - | CLOINNGCF_040093915_04190 or CLOINNGCF_040093915_04770 | -
MDDCP1pp: Murein D,D-carboxypeptidase (murein5px4p) (periplasm) | H2O + Two disacharide linked murein units, pentapeptide crosslinked tetrapeptide (A2pm->D-ala) (middle of chain) → D-Alanine + Two disacharide linked murein units, tetrapeptide corsslinked tetrapeptide (A2pm->D-ala) (middle of chain) | periplasm | 3.4.16.4 | CLOINNGCF_040093915_12345 | -
MCTP1Bpp: Murein crosslinking transpeptidase 1B:(A2pm->A2pm) (periplasm) | Two linked disacharide pentapeptide murein units (uncrosslinked, middle of chain) → D-Alanyl-D-alanine + Two disacharide linked murein units, pentapeptide corsslinked tripeptide (A2pm->A2pm) (middle of chain) | periplasm | - | CLOINNGCF_040093915_04190 or CLOINNGCF_040093915_04770 | -
MDDCP3pp: Murein D,D-carboxypeptidase (murein5p5p) (periplasm) | H2O + Two linked disacharide pentapeptide murein units (uncrosslinked, middle of chain) → D-Alanine + Two linked disacharide pentapeptide and tetrapeptide murein units (uncrosslinked, middle of chain) | periplasm | 3.4.16.4 | CLOINNGCF_040093915_12345 | -
MDDCP4pp: Murein D,D-carboxypeptidase (murein5p4p) (periplasm) | H2O + Two linked disacharide pentapeptide and tetrapeptide murein units (uncrosslinked, middle of chain) → D-Alanine + Two linked disacharide tetrapeptide murein units (uncrosslinked, middle of chain) | periplasm | 3.4.16.4 | CLOINNGCF_040093915_12345 | -
MLDCP1Bpp: Murein L,D-carboxypeptidase (murein4p4p) (periplasm) | H2O + Two linked disacharide tetrapeptide murein units (uncrosslinked, middle of chain) → D-Alanine + Two linked disacharide tetrapeptide and tripeptide murein units (uncrosslinked, middle of chain) | periplasm | 3.4.17.13 | - | -
MPTG2: Murein polymerizing transglycosylase 2 (three linked units) | Two linked disacharide pentapeptide murein units (uncrosslinked, middle of chain) [periplasm] + Undecaprenyl-diphospho-N-acetylmuramoyl-(N-acetylglucosamine)-L-ala-D-glu-meso-2,6-diaminopimeloyl-D-ala-D-ala [cytosol] → H+ [cytosol] + Three linked disacharide pentapeptide murein units (uncrosslinked, middle of chain) [periplasm] + Undecaprenyl diphosphate [cytosol] | several | - | CLOINNGCF_040093915_04190 or CLOINNGCF_040093915_04770 or CLOINNGCF_040093915_10850 or CLOINNGCF_040093915_15590 or (CLOINNGCF_040093915_04190 and CLOINNGCF_040093915_10850) or (CLOINNGCF_040093915_04770 and CLOINNGCF_040093915_10850) or (CLOINNGCF_040093915_04770 and CLOINNGCF_040093915_15590) | -
MCTP2App: Murein crosslinking transpeptidase 1A:(A2pm->D-ala) (periplasm) | Three linked disacharide pentapeptide murein units (uncrosslinked, middle of chain) → 2 D-Alanine + Three disacharide linked murein units (pentapeptide crosslinked tetrapeptide (A2pm->D-ala) tetrapeptide corsslinked tetrapeptide (A2pm->D-ala)) (middle of chain) | periplasm | - | CLOINNGCF_040093915_04190 or CLOINNGCF_040093915_04770 | -
MDDCP2pp: Murein D,D-carboxypeptidase (murein5px4px4p) (periplasm) | H2O + Three disacharide linked murein units (pentapeptide crosslinked tetrapeptide (A2pm->D-ala) tetrapeptide corsslinked tetrapeptide (A2pm->D-ala)) (middle of chain) → D-Alanine + Three disacharide linked murein units (tetrapeptide crosslinked tetrapeptide (A2pm->D-ala) & tetrapeptide corsslinked tetrapeptide (A2pm->D-ala)) (middle of chain) | periplasm | 3.4.16.4 | CLOINNGCF_040093915_12345 | -